Polyketide sugar unit biosynthesis in Mycobacterium tuberculosis (strain F11)
Subsystem of Path2Models BMID000000140933, a genome-scale metabolic model of Mycobacterium tuberculosis (strain F11). It holds 4 reactions and 11 genes.
The model assigns no subsystems; reactions are grouped by the KEGG pathway of their KEGG reaction, so a group may be only a fragment of its pathway. Arrows are two-way because the pipeline did not curate directions.

1. dTDP-6-deoxy-L-talose:NADP+ 4-oxidoreductase, EC 1.1.1.133, 1.1.1.134
   H(+) + dTDP-4-dehydro-6-deoxy-L-mannose(2-) + NADPH <-> NADP(+) + dTDP-6-deoxy-beta-L-mannose  (intracellular)
   Genes: TBFG_13295 or MetaCyc_GH7I_3327_MONOMER
   KEGG R02776, R02777

2. dTDP-4-dehydro-6-deoxy-D-glucose 3,5-epimerase, EC 5.1.3.13
   dTDP-4-dehydro-6-deoxy-L-mannose(2-) <-> dTDP-4-dehydro-6-deoxy-alpha-D-glucose  (intracellular)
   Genes: TBFG_13502 or MetaCyc_GH7I_3534_MONOMER
   KEGG R06514

3. dTDPglucose 4,6-hydro-lyase, EC 4.2.1.46
   H2O + dTDP-4-dehydro-6-deoxy-alpha-D-glucose <-> dTDP-alpha-D-glucose  (intracellular)
   Genes: TBFG_13501 or TBFG_13818 or MetaCyc_GH7I_3533_MONOMER or MetaCyc_GH7I_3537_MONOMER or MetaCyc_GH7I_3857_MONOMER
   KEGG R06513

4. dTTP:alpha-D-glucose-1-phosphate thymidylyltransferase, EC 2.7.7.24, 2.7.7.33
   H(+) + diphosphate(3-) + dTDP-alpha-D-glucose <-> H(+) + dTTP(3-) + alpha-D-glucose 1-phosphate(2-)  (intracellular)
   Genes: TBFG_10339 or MetaCyc_GH7I_343_MONOMER
   KEGG R02328

Genes: TBFG_13295, MetaCyc_GH7I_3327_MONOMER, TBFG_13502, MetaCyc_GH7I_3534_MONOMER, TBFG_13501, TBFG_13818, MetaCyc_GH7I_3533_MONOMER, MetaCyc_GH7I_3537_MONOMER, MetaCyc_GH7I_3857_MONOMER, TBFG_10339, MetaCyc_GH7I_343_MONOMER